Cardiolipin Biosynthesis CL(16:1(9Z)/18:4(6Z,9Z,12Z,15Z)/18:4(6Z,9Z,12Z,15Z)/22:6(4Z,7Z,10Z,13Z,16Z,19Z)) (SMP0210492)

Organism: Homo sapiens
Category: Metabolite Pathway / Metabolic

Description
Cardiolipin (CL) is an important component of the inner mitochondrial membrane where it constitutes about 20% of the total lipid composition. It is essential for the optimal function of numerous enzymes that are involved in mitochondrial energy metabolism (Wikipedia). Cardiolipin biosynthesis occurs mainly in the mitochondria, but there also exists an alternative synthesis route for CDP-diacylglycerol that takes place in the endoplasmic reticulum. This second route may supplement this pathway. All membrane-localized enzymes are coloured dark green in the image. First, dihydroxyacetone phosphate (or glycerone phosphate) from glycolysis is used by the cytosolic enzyme glycerol-3-phosphate dehydrogenase [NAD(+)] to synthesize sn-glycerol 3-phosphate. Second, the mitochondrial outer membrane enzyme glycerol-3-phosphate acyltransferase esterifies an acyl-group to the sn-1 position of sn-glycerol 3-phosphate to form 1-acyl-sn-glycerol 3-phosphate (lysophosphatidic acid or LPA). Third, the enzyme 1-acyl-sn-glycerol-3-phosphate acyltransferase converts LPA into phosphatidic acid (PA or 1,2-diacyl-sn-glycerol 3-phosphate) by esterifying an acyl-group to the sn-2 position of the glycerol backbone. PA is then transferred to the inner mitochondrial membrane to continue cardiolipin synthesis. Fourth, magnesium-dependent phosphatidate cytidylyltransferase catalyzes the conversion of PA into CDP-diacylglycerol. Fifth, CDP-diacylglycerol--glycerol-3-phosphate 3-phosphatidyltransferase synthesizes phosphatidylglycerophosphate (PGP). Sixth, phosphatidylglycerophosphatase and protein-tyrosine phosphatase dephosphorylates PGP to form phosphatidylglycerol (PG). Last, cardiolipin synthase catalyzes the synthesis of cardiolipin by transferring a phosphatidyl group from a second CDP-diacylglycerol to PG. It requires a divalent metal cation cofactor.

Reactions among these elements
1. Dihydroxyacetone phosphate + NADH => Glycerol 3-phosphate + NAD; catalysed by Glycerol-3-phosphate dehydrogenase [NAD(+)], cytoplasmic (GPD1)
2. LysoPA(16:1(9Z)/0:0) + Stearidonoyl-CoA => Coenzyme A + PA(16:1(9Z)/18:4(6Z,9Z,12Z,15Z)); catalysed by 1-Acyl-sn-glycerol-3-phosphate acyltransferase epsilon

Proteins
Glycerol-3-phosphate dehydrogenase [NAD(+)], cytoplasmic (GPD1, P21695); 1-Acyl-sn-glycerol-3-phosphate acyltransferase epsilon (AGPAT5, Q9NUQ2); Phosphatidate cytidylyltransferase 2 (CDS2, O95674); CDP-diacylglycerol--glycerol-3-phosphate 3-phosphatidyltransferase, mitochondrial (PGS1, Q32NB8); Phosphatidylglycerophosphatase and protein-tyrosine phosphatase 1 (PTPMT1, Q8WUK0); Cardiolipin synthase (CRLS1, Q9UJA2); Glycerol-3-phosphate acyltransferase

Genes in the diagram
GPAM

Metabolites
Coenzyme A; Cytidine monophosphate; Cytidine triphosphate; Dihydroxyacetone phosphate; Glycerol 3-phosphate; Hydrogen Ion; LysoPA(16:1(9Z)/0:0); NAD; NADH; PA(16:1(9Z)/18:4(6Z,9Z,12Z,15Z)); PG(16:0/16:0); Phosphate; Pyrophosphate; Stearidonoyl-CoA; Water

References
PMID 16678169, PMID 21173190, PMID 22409430, PMID 16460752, PMID 24549054, PMID 7772607, PMID 14702039, PMID 17974005